Caprolactam degradation in Corynebacterium diphtheriae (strain PW8)
Subsystem of Path2Models BMID000000141292, a genome-scale metabolic model of Corynebacterium diphtheriae (strain PW8). It holds 2 reactions and 1 gene.
The model assigns no subsystems; reactions are grouped by the KEGG pathway of their KEGG reaction, so a group may be only a fragment of its pathway. Arrows are two-way because the pipeline did not curate directions.

reaction | equation | compartment | EC | gene rule | PMID
MNXR60329_i: (3S)-3-hydroxyacyl-CoA hydro-lyase | H2O + 2,3-didehydroadipoyl-CoA <-> 3-hydroxyadipyl-CoA | intracellular | 4.2.1.17 | CDPW8_0785 | -
MNXR60328_i: (S)-3-hydroxyacyl-CoA:NAD+ oxidoreductase | H(+) + NADH(2-) + 3-oxoadipyl-CoA(5-) <-> 3-hydroxyadipyl-CoA + NAD(+) | intracellular | 1.1.1.157, 1.1.1.35 | - | -